Glycine, serine and threonine metabolism in Clostridium acetobutylicum (strain EA 2018)
Subsystem of Path2Models BMID000000142529, a genome-scale metabolic model of Clostridium acetobutylicum (strain EA 2018). It holds 20 reactions and 25 genes.
The model assigns no subsystems; reactions are grouped by the KEGG pathway of their KEGG reaction, so a group may be only a fragment of its pathway. Arrows are two-way because the pipeline did not curate directions.

1. 3-Phospho-D-glycerate:NAD+ 2-oxidoreductase, EC 1.1.1.95
   H(+) + NADH(2-) + 3-phospho-hydroxypyruvate ⇌ 3-phospho-D-glycerate + NAD(+)  (intracellular)
   Genes: CEA_G0015
   KEGG R01513

2. 2-Phospho-D-glycerate 2,3-phosphomutase, EC 5.4.2.1, 5.4.2.4
   3-phospho-D-glycerate ⇌ 2-phospho-D-glycerate  (intracellular)
   Genes: CEA_G0171 or CEA_G0723 or CEA_G2750 or CEA_G3027
   KEGG R01518

3. ATP:(R)-glycerate 3-phosphotransferase, EC 2.7.1.31
   H(+) + 3-phospho-D-glycerate + ADP ⇌ D-glycerate + ATP  (intracellular)
   Genes: CEA_G2842
   KEGG R01514

4. D-Glycerate:NAD+ 2-oxidoreductase, EC 1.1.1.26, 1.1.1.29, 1.1.1.79, 1.1.1.81
   H(+) + NADH(2-) + 3-hydroxypyruvate ⇌ D-glycerate + NAD(+)  (intracellular)
   Genes: CEA_G2952
   KEGG R01388

5. D-Glycerate:NADP+ 2-oxidoreductase, EC 1.1.1.79, 1.1.1.81, 1.1.1.92
   H(+) + 3-hydroxypyruvate + NADPH ⇌ D-glycerate + NADP(+)  (intracellular)
   Genes: CEA_G2952
   KEGG R01392

6. L-Aspartate-4-semialdehyde:NADP+ oxidoreductase (phosphorylating), EC 1.2.1.11
   H(+) + 4-phosphonato-L-aspartic acid(2-) + NADPH ⇌ L-aspartate 4-semialdehyde + NADP(+) + phosphate  (intracellular)
   Genes: CEA_G0022 or CEA_G0582
   KEGG R02291

7. L-Homoserine:NAD+ oxidoreductase, EC 1.1.1.3
   H(+) + NADH(2-) + L-aspartate 4-semialdehyde ⇌ L-homoserine zwitterion + NAD(+)  (intracellular)
   Genes: CEA_G1009
   KEGG R01773

8. ATP:L-homoserine O-phosphotransferase, EC 2.7.1.39
   H(+) + O-phosphonato-L-homoserine(2-) + ADP ⇌ ATP + L-homoserine zwitterion  (intracellular)
   Genes: CEA_G1248
   KEGG R01771

9. L-homoserine:NADP+ oxidoreductase, EC 1.1.1.3
   H(+) + L-aspartate 4-semialdehyde + NADPH ⇌ L-homoserine zwitterion + NADP(+)  (intracellular)
   Genes: CEA_G1009
   KEGG R01775

10. ATP:L-aspartate 4-phosphotransferase, EC 2.7.2.4
   ATP + L-aspartate(1-) ⇌ 4-phosphonato-L-aspartic acid(2-) + ADP  (intracellular)
   Genes: CEA_G0285 or CEA_G1823
   KEGG R00480

11. O-phospho-L-homoserine phosphate-lyase (adding water;L-threonine-forming), EC 4.2.3.1, 4.2.99.2
   O-phosphonato-L-homoserine(2-) + H2O ⇌ L-threonine zwitterion + phosphate  (intracellular)
   Genes: CEA_G1010
   KEGG R01466

12. L-threonine acetaldehyde-lyase (glycine-forming), EC 4.1.2.48, 4.1.2.5
   glycine + acetaldehyde ⇌ L-threonine zwitterion  (intracellular)
   Genes: CEA_G3424
   KEGG R00751

13. L-serine ammonia-lyase, EC 4.2.1.13, 4.3.1.15, 4.3.1.17, 4.3.1.19
   NH4(+) + pyruvate ⇌ L-serine  (intracellular)
   Genes: CEA_G0685 or CEA_G0686
   KEGG R00220

14. 5,10-Methylenetetrahydrofolate:glycine hydroxymethyltransferase, EC 2.1.2.1
   (6R)-5,10-methylenetetrahydrofolate + H2O + glycine ⇌ L-serine + (6S)-5,6,7,8-tetrahydrofolate  (intracellular)
   Genes: CEA_G2279
   KEGG R00945

15. CDP-diacylglycerol:L-serine 3-phosphatidyltransferase, EC 2.7.8.8
   H(+) + CMP + 3-sn-phosphatidyl-L-serine ⇌ a CDP-diacylglycerol + L-serine  (intracellular)
   Genes: CEA_G0688 or CEA_G0809
   KEGG R01800

16. L-serine hydro-lyase [adding 1-C-(indol-3-yl)glycerol 3-phosphate; L-tryptophan and glyceraldehyde-3-phosphate-forming], EC 4.2.1.20
   H2O + D-glyceraldehyde 3-phosphate + L-tryptophan zwitterion ⇌ L-serine + (1S,2R)-1-C-(indol-3-yl)glycerol 3-phosphate(2-)  (intracellular)
   Genes: CEA_G3161 or CEA_G3162
   KEGG R02722

17. L-Serine:glyoxylate aminotransferase, EC 2.6.1.45
   L-serine + glyoxylate ⇌ glycine + 3-hydroxypyruvate  (intracellular)
   Genes: CEA_G2279
   KEGG R00588

18. L-Allothreonine acetaldehyde-lyase, EC 4.1.2.48, 4.1.2.49, 4.1.2.5
   glycine + acetaldehyde ⇌ L-allothreonine zwitterion  (intracellular)
   Genes: CEA_G3424
   KEGG R06171

19. S-aminomethyldihydrolipoylprotein:(6S)-tetrahydrofolate aminomethyltransferase (ammonia-forming), EC 2.1.2.10
   NH4(+) + dihydrolipoylprotein + (6R)-5,10-methylenetetrahydrofolate ⇌ (6S)-5,6,7,8-tetrahydrofolate + S(8)-aminomethyldihydrolipoylprotein  (intracellular)
   Genes: CEA_G2279
   KEGG R04125

20. Trimethylaminoacetate:L-homosysteine S-methyltransferase, EC 2.1.1.5
   homocysteine zwitterion + betaine ⇌ N,N-dimethylglycine zwitterion + L-methionine zwitterion  (intracellular)
   Genes: CEA_G0300 or CEA_G0591 or CEA_G3351
   KEGG R02821

Genes: CEA_G0171, CEA_G0723, CEA_G2750, CEA_G3027, CEA_G2842, CEA_G0015, CEA_G2952, CEA_G3424, CEA_G0285, CEA_G1823, CEA_G2279, CEA_G1010, CEA_G0022, CEA_G0582, CEA_G0685, CEA_G0686, CEA_G1248, CEA_G1009, CEA_G0688, CEA_G0809, CEA_G3161, CEA_G3162, CEA_G0300, CEA_G0591, CEA_G3351